One subsystem of mannoseaerobicNH4 (SBRG/MetPath), a genome-scale metabolic model of Escherichia coli str. K-12 substr. MG1655: 16 reactions and 15 genes.

- (R)-2,3-Dihydroxy-3-methylbutanoate -> 3-Methyl-2-oxobutanoate + H2O in the cytosol. Dihydroxy-acid dehydratase (2,3-dihydroxy-3-methylbutanoate) (EC 4.2.1.9), encoded by ilvD [b3771].
- 3-Methyl-2-oxobutanoate + Acetyl-CoA + H2O -> 3-Carboxy-3-hydroxy-4-methylpentanoate + CoA + H+ in the cytosol. 2-isopropylmalate synthase (EC 2.3.3.13), encoded by leuA [b0074].
- 2-Isopropylmaleate + H2O <-> 3-Carboxy-3-hydroxy-4-methylpentanoate in the cytosol. 2-isopropylmalate hydratase (EC 4.2.1.33), encoded by leuD [b0071] and leuC [b0072].
- 2-Oxoglutarate + L-Valine <-> 3-Methyl-2-oxobutanoate + L-Glutamate in the cytosol. Valine transaminase (EC 2.6.1.42, 2.6.1.6), encoded by ilvE [b3770].
- 3-Methyl-2-oxobutanoate + L-Alanine <-> Pyruvate + L-Valine in the cytosol. Valine-pyruvate aminotransferase (EC 2.6.1.66), encoded by avtA [b3572].
- 2-Oxobutanoate + H+ + Pyruvate -> (S)-2-Aceto-2-hydroxybutanoate + CO2 in the cytosol. 2-aceto-2-hydroxybutanoate synthase (EC 2.2.1.6), encoded by (ilvN [b3670] and ilvB [b3671]) or (ilvI [b0077] and ilvH [b0078]).
- (S)-2-Aceto-2-hydroxybutanoate + H+ + NADPH <-> (R)-2,3-Dihydroxy-3-methylpentanoate + NADP+ in the cytosol. Ketol-acid reductoisomerase (2-Acetolactate) (EC 1.1.1.86), encoded by ilvC [b3774].
- (R)-2,3-Dihydroxy-3-methylpentanoate -> (S)-3-Methyl-2-oxopentanoate + H2O in the cytosol. Dihydroxy-acid dehydratase (2,3-dihydroxy-3-methylpentanoate) (EC 4.2.1.9), encoded by ilvD [b3771].
- 2-Oxoglutarate + L-Isoleucine <-> (S)-3-Methyl-2-oxopentanoate + L-Glutamate in the cytosol. Isoleucine transaminase (EC 2.6.1.42), encoded by ilvE [b3770].
- 4-Methyl-2-oxopentanoate + L-Glutamate -> 2-Oxoglutarate + L-Leucine in the cytosol. Leucine transaminase (irreversible) (EC 2.6.1.42, 2.6.1.6, 2.6.1.67), encoded by ilvE [b3770] or tyrB [b4054].
- H+ + 2 Pyruvate -> (S)-2-Acetolactate + CO2 in the cytosol. Acetolactate synthase (EC 2.2.1.6), encoded by (ilvN [b3670] and ilvB [b3671]) or (ilvI [b0077] and ilvH [b0078]).
- (R)-2,3-Dihydroxy-3-methylbutanoate + NADP+ <-> (S)-2-Acetolactate + H+ + NADPH in the cytosol. Ketol-acid reductoisomerase (2,3-dihydroxy-3-methylbutanoate) (EC 1.1.1.383, 1.1.1.86), encoded by ilvC [b3774].
- 3-Carboxy-2-hydroxy-4-methylpentanoate + NAD+ -> 3-Carboxy-4-methyl-2-oxopentanoate + H+ + NADH in the cytosol. 3-isopropylmalate dehydrogenase (EC 1.1.1.85), encoded by leuB [b0073].
- 3-Carboxy-4-methyl-2-oxopentanoate + H+ -> 4-Methyl-2-oxopentanoate + CO2 in the cytosol. 2-Oxo-4-methyl-3-carboxypentanoate decarboxylation (EC 1.1.1.85), spontaneous (no gene).
- 3-Carboxy-2-hydroxy-4-methylpentanoate <-> 2-Isopropylmaleate + H2O in the cytosol. 3-isopropylmalate dehydratase (EC 4.2.1.33), encoded by leuD [b0071] and leuC [b0072].
- L-Threonine -> 2-Oxobutanoate + Ammonium in the cytosol. L-threonine deaminase (EC 4.3.1.19), encoded by tdcB [b3117] or ilvA [b3772].

Subsystem: Valine, Leucine, and Isoleucine Metabolism